Carbon fixation in photosynthetic organisms in Lacticaseibacillus casei
Subsystem of Lactobacillus casei strain GCRL 163 (Tjmoutinho/Lactobacillus), a genome-scale metabolic model of Lacticaseibacillus casei. It holds 3 reactions and 5 genes.
The model file names no subsystems; reactions are grouped by the subsystem or pathway that their identifiers have in BiGG, VMH, KEGG or MetaCyc, so a group may be only a fragment of its pathway.

1. Sedoheptulose 1,7-bisphosphate D-glyceraldehyde-3-phosphate-lyase, EC 4.1.2.-, 4.1.2.13
   Sedoheptulose 1,7-bisphosphate <-> Glycerone-phosphate + D-Erythrose4-phosphate  (cytosol)
   Genes: 1582__SBML_DOTXSBML_DOT__peg_._2632 or 1582__SBML_DOTXSBML_DOT__peg_._315

2. Sedoheptulose 1,7-bisphosphate 1-phosphohydrolase, EC 3.1.3.11, 3.1.3.37
   H2O + Sedoheptulose 1,7-bisphosphate -> Phosphate + Sedoheptulose7-phosphate  (cytosol)
   Genes: 1582__SBML_DOTXSBML_DOT__peg_._624

3. D-fructose-6-phosphate D-erythrose-4-phosphate-lyase (adding phosphate; acetyl-phosphate-forming), EC 4.1.2.22
   Phosphate + D-fructose-6-phosphate -> H2O + Acetylphosphate + D-Erythrose4-phosphate  (cytosol)
   Genes: 1582__SBML_DOTXSBML_DOT__peg_._1165 or 1582__SBML_DOTXSBML_DOT__peg_._2576